Pyruvate metabolism in an organism or community that the file does not name
Subsystem of SRR9220342.asm1 (Gibbons-Lab/2021_microbiome_course_data), a genome-scale metabolic model of an organism or community that the file does not name. It holds 20 reactions and 47 genes.
The model file names no subsystems; reactions are grouped by the subsystem or pathway that their identifiers have in BiGG, VMH, KEGG or MetaCyc, so a group may be only a fragment of its pathway.

1. AADb
   Acetate + ATP <=> Acetyl-adenylate + Diphosphate  (cytosol)
   Genes: k141_196_55

2. AADa
   Acetyl-adenylate + CoA <=> Acetyl-CoA + AMP  (cytosol)
   Genes: k141_196_55

3. Acetaldehyde dehydrogenase (acetylating) (ACALD), EC 1.2.1.10
   Acetaldehyde + CoA + NAD+ <=> Acetyl-CoA + H+ + NADH  (cytosol)
   Genes: k141_103_49 or k141_153_1 or k141_183_13 or k141_33_56 or k141_65_58
   Rhea 23288, 23289; KEGG R00228; MetaNetX MNXR95210

4. Phosphotransacetylase (PTAr), EC 2.3.1.8
   Acetyl-CoA + Phosphate <=> Acetyl phosphate + CoA  (cytosol)
   Genes: k141_10_50 or k141_65_50 or k141_65_55
   Rhea 19521, 19522; KEGG R00230; MetaNetX MNXR103319

5. Acetate kinase (ACKr), EC 2.7.2.1, 2.7.2.15
   Acetate + ATP <=> Acetyl phosphate + ADP  (cytosol)
   Genes: k141_10_49 or k141_162_47 or k141_187_114
   Rhea 11352, 11353; KEGG R00315; MetaNetX MNXR95269

6. Succinyl-CoA:acetate CoA transferase (SUCOAACTr), EC 2.8.3.18
   Acetate + Succinyl-CoA <=> Acetyl-CoA + Succinate  (cytosol)
   Genes: k141_61_58
   Rhea 35711, 35712; KEGG R10343; MetaNetX MNXR104636

7. 2-alpha-Hydroxyethylthiamine diphosphate lipoamide (ACLS_d)
   Hydroxy ethyl Thiamin diphosphate + Lipoamide <=> S-Acetyldihydrolipoamide + Thiamine diphosphate  (cytosol)
   Genes: k141_77_229

8. Acetyl-CoA synthetase (ACS), EC 6.2.1.1
   Acetate + ATP + CoA => Acetyl-CoA + AMP + Diphosphate  (cytosol)
   Genes: k141_196_55
   Rhea 23176, 23177; KEGG R00235; MetaNetX MNXR95413

9. Alcohol dehydrogenase (L-lactaldehyde) (ALCD22_L), EC 1.1.1.21, 1.1.1.6, 1.1.1.78
   L-Lactaldehyde + NAD+ <=> H+ + Methylglyoxal + NADH  (cytosol)
   Genes: k141_103_54 or k141_34_76
   KEGG R02531, R10715; MetaNetX MNXR95715

10. Aldose reductase (acetol) (ALR3)
   Acetol cytosol + H+ + NADPH => (S)-Propane-1,2-diol + NADP+  (cytosol)
   Genes: k141_183_11 or k141_33_55
   MetaNetX MNXR95789

11. (S)-Malate:(acceptor) oxidoreductase (DMALRED), EC 1.1.5.4
   FAD + L-Malate => FADH2 + Oxaloacetate  (cytosol)
   Genes: k141_243_45
   Rhea 31291, 31292; KEGG R01257; MetaNetX MNXR97508

12. Oxaloacetate decarboxylase (OAADC), EC 1.1.1.38, 1.1.1.40, 4.1.1.3
   H+ + Oxaloacetate => CO2 + Pyruvate  (cytosol)
   Genes: k141_187_113 or k141_65_50
   Rhea 15641, 15642; KEGG R00217; MetaNetX MNXR102097

13. D-lactate dehydrogenase (LDH_D), EC 1.1.1.28
   D-Lactate + NAD+ <=> H+ + NADH + Pyruvate  (cytosol)
   Genes: k141_118_6 or k141_174_4 or k141_187_260 or k141_53_36
   Rhea 16369, 16370; KEGG R00704; MetaNetX MNXR101037

14. Pyruvate formate lyase (PFL), EC 2.3.1.54
   CoA + Pyruvate => Acetyl-CoA + Formate  (cytosol)
   Genes: k141_148_89 or k141_183_10 or k141_41_9 or k141_62_6 or (k141_148_89 and k141_148_90) or (k141_148_89 and k141_236_53) or (k141_162_46 and k141_62_7) or (k141_183_10 and k141_183_9) or (k141_236_52 and k141_236_53) or (k141_41_9 and k141_62_7) or (k141_62_6 and k141_62_7) or (k141_41_9 and k141_62_6 and k141_62_7)
   Rhea 11844, 11845; KEGG R00212; MetaNetX MNXR102514

15. Pyruvate flavodoxin oxidoreductase (PFOR), EC 1.2.7.-, 1.2.7.1
   CoA + Flavodoxin (oxidized) - obsolete + H+ + Pyruvate => Acetyl-CoA + CO2 + Flavodoxin (reduced) - obsolete  (cytosol)
   Genes: (k141_31_102 and k141_61_36) or (k141_31_102 and k141_93_94)
   KEGG R10866; MetaNetX MNXR102515

16. D-Lactaldehyde NAD+ oxidoreductase (glutathione-formylating) (LALDO)
   Reduced glutathione + D-Lactaldehyde + NAD+ <=> H+ + (R)-S-Lactoylglutathione + NADH  (cytosol)
   Genes: k141_103_54
   KEGG R03082; MetaNetX MNXR101009

17. L LACD (L_LACD)
   2 Ferricytochrome c C42H52FeN8O6S2 + L-Lactate => 2 Ferrocytochrome c C42H53FeN8O6S2 + Pyruvate  (cytosol)
   Genes: k141_117_73
   MetaNetX MNXR101095

18. Sodium transport out via ABC system (NAabcO), EC 3.6.3.15, 3.6.3.7
   ATP [cytosol] + H2O [cytosol] + Sodium [cytosol] => ADP [cytosol] + H+ [cytosol] + Sodium [extracellular space] + Phosphate [cytosol]
   Genes: k141_124_154
   Rhea 14633, 14634; MetaNetX MNXR101802

19. Alcohol dehydrogenase  reverse rxn  acetaldehyde   ethanol (ALCD2ir), EC 1.1.1.1, 1.1.1.71
   Acetaldehyde + H+ + NADH <=> Ethanol + NAD+  (cytosol)
   Genes: k141_103_24 or k141_103_54 or k141_117_57 or k141_198_42 or k141_215_30 or k141_32_69 or k141_84_27 or k141_93_67
   Rhea 25290, 25291; KEGG R00754; MetaNetX MNXR95725

20. Alcohol dehydrogenase (ethanol) (ALCD2x), EC 1.1.1.1, 1.1.1.71
   Ethanol + NAD+ <=> Acetaldehyde + H+ + NADH  (cytosol)
   Genes: k141_103_54 or k141_117_57 or k141_153_1 or k141_183_11 or k141_32_69 or k141_65_60
   Rhea 25290, 25291; KEGG R00754; MetaNetX MNXR95725

Genes: k141_196_55, k141_103_49, k141_153_1, k141_183_13, k141_33_56, k141_65_58, k141_10_49, k141_162_47, k141_187_114, k141_77_229, k141_103_54, k141_34_76, k141_103_24, k141_117_57, k141_198_42, k141_215_30, k141_32_69, k141_84_27, k141_93_67, k141_183_11, k141_65_60, k141_33_55, k141_243_45, k141_118_6, k141_174_4, k141_187_260, k141_53_36, k141_117_73, k141_124_154, k141_187_113, k141_65_50, k141_148_89, k141_183_10, k141_41_9, k141_62_6, k141_148_90, k141_236_53, k141_162_46, k141_62_7, k141_183_9, k141_236_52, k141_31_102, k141_61_36, k141_93_94, k141_10_50, k141_65_55, k141_61_58